Path2Models BMID000000140853: Pyrimidine metabolism
Organism: Solibacter usitatus (strain Ellin6076)
74 reactions and 85 genes.
The model assigns no subsystems; reactions are grouped by the KEGG pathway of their KEGG reaction, so a group may be only a fragment of its pathway. Arrows are two-way because the pipeline did not curate directions.

1. ATP:UMP phosphotransferase, EC 2.7.4.14, 2.7.4.22, 2.7.4.25, 2.7.4.4
   UDP + ADP ⇌ ATP + UMP(2-)  (intracellular)
   Genes: Acid_0904 or Acid_0051 or MetaCyc_GHSK_909_MONOMER or MetaCyc_GHSK_52_MONOMER

2. UMP:diphosphate phospho-alpha-D-ribosyltransferase, EC 2.4.2.9
   uracil + 5-phosphoribosyl diphosphate ⇌ diphosphate(3-) + UMP(2-)  (intracellular)
   Genes: Acid_5511 or MetaCyc_GHSK_5554_MONOMER

3. Orotidine-5'-phosphate:diphosphate phospho-alpha-D-ribosyl-transferase, EC 2.4.2.10
   orotate + 5-phosphoribosyl diphosphate ⇌ diphosphate(3-) + orotidine 5'-phosphate(3-)  (intracellular)
   Genes: Acid_4993 or MetaCyc_GHSK_5034_MONOMER

4. orotidine-5'-phosphate carboxy-lyase (UMP-forming), EC 4.1.1.23
   H(+) + orotidine 5'-phosphate(3-) ⇌ CO(2) + UMP(2-)  (intracellular)
   Genes: Acid_4724 or MetaCyc_GHSK_4762_MONOMER

5. N-Carbamoyl-beta-alanine amidohydrolase, EC 3.5.1.6
   2 H(+) + H2O + N-carbamoyl-beta-alaninate ⇌ CO(2) + beta-alanine zwitterion + NH4(+)  (intracellular)
   Genes: MetaCyc_GHSK_7714_MONOMER

6. UTP:ammonia ligase (ADP-forming), EC 6.3.4.2
   2 H(+) + CTP(3-) + ADP + phosphate ⇌ UTP (3-) + NH4(+) + ATP  (intracellular)
   Genes: Acid_1187 or Acid_6215

7. Cytidine aminohydrolase, EC 3.5.4.5
   H(+) + H2O + cytidine ⇌ NH4(+) + uridine  (intracellular)
   Genes: Acid_5234 or MetaCyc_GHSK_5275_MONOMER

8. Deoxycytidine aminohydrolase, EC 3.5.4.14, 3.5.4.5
   H(+) + H2O + 2'-deoxycytidine ⇌ NH4(+) + 2'-deoxyuridine  (intracellular)
   Genes: Acid_5234

9. ATP:deoxyuridine 5'-phosphotransferase, EC 2.7.1.21, 2.7.1.76
   H(+) + dUMP + ADP ⇌ ATP + 2'-deoxyuridine  (intracellular)
   Genes: Acid_3198 or MetaCyc_GHSK_3227_MONOMER

10. deoxyuridine:orthophosphate 2-deoxy-D-ribosyltransferase, EC 2.4.2.1, 2.4.2.2, 2.4.2.23, 2.4.2.4
   2'-deoxyuridine + phosphate ⇌ uracil + 2-deoxy-alpha-D-ribose 1-phosphate(2-)  (intracellular)
   Genes: Acid_5233 or Acid_5231 or MetaCyc_GHSK_5272_MONOMER

11. thymidine:phosphate deoxy-alpha-D-ribosyltransferase, EC 2.4.2.2, 2.4.2.4
   thymidine + phosphate ⇌ thymine + 2-deoxy-alpha-D-ribose 1-phosphate(2-)  (intracellular)
   Genes: Acid_5231 or MetaCyc_GHSK_5272_MONOMER

12. 5,6-Dihydrothymine:NADP+ oxidoreductase, EC 1.3.1.2
   H(+) + thymine + NADPH ⇌ NADP(+) + 5,6-dihydrothymine  (intracellular)
   Genes: Acid_7660 or MetaCyc_GHSK_7711_MONOMER

13. 5,6-Dihydrothymine amidohydrolase, EC 3.5.2.2
   H2O + 5,6-dihydrothymine ⇌ H(+) + 3-ureido-isobutyrate  (intracellular)
   Genes: Acid_7659 or MetaCyc_GHSK_7710_MONOMER

14. 5,6-Dihydrothymine:NAD+ oxidoreductase, EC 1.3.1.1
   H(+) + NADH(2-) + thymine ⇌ 5,6-dihydrothymine + NAD(+)  (intracellular)
   Genes: Acid_7660 or MetaCyc_GHSK_7711_MONOMER

15. (S)-dihydroorotate:NAD+ oxidoreductase, EC 1.3.1.14, 1.3.3.2, 1.3.99.11
   H(+) + NADH(2-) + orotate ⇌ (S)-dihydroorotate + NAD(+)  (intracellular)
   Genes: Acid_4402 or Acid_6995 or Acid_7660 or MetaCyc_GHSK_7046_MONOMER

16. (S)-dihydroorotate amidohydrolase, EC 3.5.2.3
   H2O + (S)-dihydroorotate ⇌ H(+) + N-carbamoyl-L-aspartate(2-)  (intracellular)
   Genes: Acid_0057 or Acid_0754 or Acid_3623 or Acid_4294 or Acid_4612 or Acid_5513 or Acid_6154 or MetaCyc_GHSK_58_MONOMER or MetaCyc_GHSK_759_MONOMER or MetaCyc_GHSK_3654_MONOMER or MetaCyc_GHSK_4330_MONOMER or MetaCyc_GHSK_5556_MONOMER or MetaCyc_GHSK_6199_MONOMER

17. carbamoyl-phosphate:L-aspartate carbamoyltransferase, EC 2.1.3.2
   H(+) + N-carbamoyl-L-aspartate(2-) + phosphate ⇌ carbamoyl phosphate(2-) + L-aspartate(1-)  (intracellular)
   Genes: Acid_5512 or MetaCyc_GHSK_5555_MONOMER

18. hydrogen-carbonate:L-glutamine amido-ligase (ADP-forming, carbamate-phosphorylating), EC 6.3.5.5
   H2O + 2 ATP + L-glutamine zwitterion + bicarbonate ⇌ 2 H(+) + carbamoyl phosphate(2-) + 2 ADP + L-glutamate + phosphate  (intracellular)
   Genes: Acid_2394 or Acid_2395 or MetaCyc_GHSK_1881_MONOMER or MetaCyc_GHSK_2420_MONOMER or MetaCyc_GHSK_2421_MONOMER

19. UTP:L-glutamine amido-ligase (ADP-forming), EC 6.3.4.2
   2 H(+) + CTP(3-) + ADP + L-glutamate + phosphate ⇌ UTP (3-) + H2O + ATP + L-glutamine zwitterion  (intracellular)
   Genes: Acid_1187 or Acid_6215 or MetaCyc_GHSK_6260_MONOMER

20. UTP:RNA uridylyltransferase, EC 2.7.7.48, 2.7.7.52, 2.7.7.6
   diphosphate(3-) + A 3'-phosphopolynucleotide ⇌ UTP (3-) + A 3'-phosphopolynucleotide  (intracellular)
   Genes: Acid_2352 or Acid_5090 or Acid_5456 or Acid_5457

21. polyribonucleotide:phosphate uridylyltransferase, EC 2.7.7.8
   UDP + A 3'-phosphopolynucleotide ⇌ A 3'-phosphopolynucleotide + phosphate  (intracellular)
   Genes: Acid_7759

22. CTP:RNA cytidylyltransferase (DNA-directed), EC 2.7.7.48, 2.7.7.6
   A 3'-phosphopolynucleotide + CTP(3-) ⇌ diphosphate(3-) + A 3'-phosphopolynucleotide  (intracellular)
   Genes: Acid_2352 or Acid_5090 or Acid_5456 or Acid_5457

23. polyribonucleotide:phosphate cytidylyltransferase, EC 2.7.7.8
   CDP + A 3'-phosphopolynucleotide ⇌ A 3'-phosphopolynucleotide + phosphate  (intracellular)
   Genes: Acid_7759

24. Deoxycytidine triphosphate:DNA deoxynucleotidyltransferase (DNA-directed), EC 2.7.7.7
   diphosphate(3-) + DNA ⇌ dCTP(3-) + DNA  (intracellular)
   Genes: Acid_0002 or Acid_0012 or Acid_1347 or Acid_1690 or Acid_1721 or Acid_3165 or Acid_7331

25. dCTP:uridine 5'-phosphotransferase, EC 2.7.1.48
   2 H(+) + dCDP + UMP(2-) ⇌ uridine + dCTP(3-)  (intracellular)
   Genes: Acid_3182

26. dCTP:cytidine 5'-phosphotransferase, EC 2.7.1.48
   2 H(+) + CMP + dCDP ⇌ cytidine + dCTP(3-)  (intracellular)
   Genes: Acid_3182

27. ATP:cytidine 5'-phosphotransferase, EC 2.7.1.-, 2.7.1.48, 2.7.1.76
   H(+) + CMP + ADP ⇌ ATP + cytidine  (intracellular)
   Genes: Acid_3182

28. UTP:cytidine 5'-phosphotransferase, EC 2.7.1.48
   2 H(+) + UDP + CMP ⇌ UTP (3-) + cytidine  (intracellular)
   Genes: Acid_3182

29. GTP:cytidine 5'-phosphotransferase, EC 2.7.1.-, 2.7.1.48
   H(+) + cytidine + GTP ⇌ H(+) + GDP(2-) + CMP  (intracellular)
   Genes: Acid_3182

30. GTP:uridine 5'-phosphotransferase, EC 2.7.1.48
   H(+) + uridine + GTP ⇌ H(+) + GDP(2-) + UMP(2-)  (intracellular)
   Genes: Acid_3182 or MetaCyc_GHSK_3211_MONOMER

31. ATP:uridine 5'-phosphotransferase, EC 2.7.1.48
   H(+) + ADP + UMP(2-) ⇌ uridine + ATP  (intracellular)
   Genes: Acid_3182 or MetaCyc_GHSK_3211_MONOMER

32. UTP:uridine 5'-phosphotransferase, EC 2.7.1.48
   2 H(+) + UDP + UMP(2-) ⇌ UTP (3-) + uridine  (intracellular)
   Genes: Acid_3182

33. ITP:uridine 5'-phosphotransferase, EC 2.7.1.48
   2 H(+) + UMP(2-) + IDP ⇌ uridine + ITP(3-)  (intracellular)
   Genes: Acid_3182

34. ITP:cytidine 5'-phosphotransferase, EC 2.7.1.48
   2 H(+) + CMP + IDP ⇌ cytidine + ITP(3-)  (intracellular)
   Genes: Acid_3182

35. dATP:cytidine 5'-phosphotransferase, EC 2.7.1.48
   H(+) + CMP + dADP ⇌ dATP + cytidine  (intracellular)
   Genes: Acid_3182

36. dGTP:cytidine 5'-phosphotransferase, EC 2.7.1.48
   2 H(+) + CMP + dGDP ⇌ cytidine + dGTP(3-)  (intracellular)
   Genes: Acid_3182

37. dTTP:cytidine 5'-phosphotransferase, EC 2.7.1.48
   2 H(+) + dTDP + CMP ⇌ cytidine + dTTP(3-)  (intracellular)
   Genes: Acid_3182

38. dUTP:cytidine 5'-phosphotransferase, EC 2.7.1.48
   2 H(+) + CMP + dUDP ⇌ cytidine + dUTP(3-)  (intracellular)
   Genes: Acid_3182

39. dUTP:uridine 5'-phosphotransferase, EC 2.7.1.48
   2 H(+) + dUDP + UMP(2-) ⇌ uridine + dUTP(3-)  (intracellular)
   Genes: Acid_3182

40. dUTP nucleotidohydrolase, EC 3.6.1.19, 3.6.1.23
   H2O + dUTP(3-) ⇌ H(+) + diphosphate(3-) + dUMP  (intracellular)
   Genes: Acid_0414 or Acid_7724 or MetaCyc_GHSK_417_MONOMER

41. ATP:dUMP phosphotransferase, EC 2.7.4.14, 2.7.4.22, 2.7.4.25, 2.7.4.4, 2.7.4.9, 2.7.4.-
   dUDP + ADP ⇌ dUMP + ATP  (intracellular)
   Genes: Acid_4038 or Acid_7330

42. 5,10-Methylenetetrahydrofolate:dUMP C-methyltransferase, EC 2.1.1.45
   (6R)-5,10-methylenetetrahydrofolate + dUMP ⇌ dTMP + dihydrofolate(2-)  (intracellular)
   Genes: Acid_4038 or MetaCyc_GHSK_4072_MONOMER

43. ATP:dTMP phosphotransferase, EC 2.7.4.12, 2.7.4.9
   dTDP + ADP ⇌ dTMP + ATP  (intracellular)
   Genes: Acid_4038 or Acid_7330 or MetaCyc_GHSK_7381_MONOMER

44. ATP:thymidine 5'-phosphotransferase, EC 2.7.1.21
   H(+) + dTMP + ADP ⇌ ATP + thymidine  (intracellular)
   Genes: Acid_3198 or MetaCyc_GHSK_3227_MONOMER

45. dCMP aminohydrolase, EC 3.5.4.12, 3.5.4.14
   H(+) + H2O + dCMP(2-) ⇌ NH4(+) + dUMP  (intracellular)
   Genes: MetaCyc_GHSK_2625_MONOMER

46. Cytosine aminohydrolase, EC 3.5.4.1
   H(+) + H2O + cytosine ⇌ NH4(+) + uracil  (intracellular)

47. dCTP aminohydrolase, EC 3.5.4.13, 3.5.4.14
   H(+) + H2O + dCTP(3-) ⇌ NH4(+) + dUTP(3-)  (intracellular)
   Genes: MetaCyc_GHSK_417_MONOMER

48. ATP:dUDP phosphotransferase, EC 2.7.4.6
   H(+) + ATP + dUDP ⇌ dUTP(3-) + ADP  (intracellular)
   Genes: Acid_3376

49. 5,6-Dihydrouracil:NADP+ oxidoreductase, EC 1.3.1.1, 1.3.1.2
   H(+) + uracil + NADPH ⇌ NADP(+) + 5,6-dihydrouracil  (intracellular)
   Genes: Acid_7660 or MetaCyc_GHSK_7711_MONOMER

50. 5,6-Dihydrouracil amidohydrolase, EC 3.5.2.2
   H2O + 5,6-dihydrouracil ⇌ H(+) + N-carbamoyl-beta-alaninate  (intracellular)
   Genes: Acid_7659 or MetaCyc_GHSK_7710_MONOMER

51. 5,6-Dihydrouracil:NAD+ oxidoreductase, EC 1.3.1.1
   H(+) + NADH(2-) + uracil ⇌ 5,6-dihydrouracil + NAD(+)  (intracellular)
   Genes: Acid_7660 or MetaCyc_GHSK_7711_MONOMER

52. NADPH:oxidized-thioredoxin oxidoreductase, EC 1.6.4.5, 1.8.1.9
   H(+) + thioredoxin disulfide + NADPH ⇌ thioredoxin + NADP(+)  (intracellular)
   Genes: Acid_0437 or Acid_0592 or Acid_1030 or Acid_4757 or MetaCyc_GHSK_596_MONOMER or MetaCyc_GHSK_440_MONOMER or MetaCyc_GHSK_1041_MONOMER

53. 2'-Deoxyuridine 5'-diphosphate:oxidized-thioredoxin 2'-oxidoreductase, EC 1.17.4.1
   thioredoxin + UDP ⇌ thioredoxin disulfide + H2O + dUDP  (intracellular)
   Genes: Acid_1665 or MetaCyc_GHSK_1686_MONOMER

54. 2'-Deoxycytidine diphosphate:oxidized-thioredoxin 2'-oxidoreductase, EC 1.17.4.1
   thioredoxin + CDP ⇌ thioredoxin disulfide + H2O + dCDP  (intracellular)
   Genes: Acid_1665

55. ATP:dCDP phosphotransferase, EC 2.7.4.6
   H(+) + ATP + dCDP ⇌ dCTP(3-) + ADP  (intracellular)
   Genes: Acid_3376 or MetaCyc_GHSK_3406_MONOMER

56. ATP:dCMP phosphotransferase, EC 2.7.4.14, 2.7.4.25, 2.7.4.-
   dCDP + ADP ⇌ dCMP(2-) + ATP  (intracellular)
   Genes: Acid_0051 or MetaCyc_GHSK_52_MONOMER

57. dCDP nucleotidohydrolase, EC 3.6.1.12, 3.6.1.15, 3.6.1.19, 3.6.1.6, 3.6.1.9
   H2O + dCDP ⇌ H(+) + dCMP(2-) + phosphate  (intracellular)
   Genes: Acid_0051

58. uracil hydro-lyase (adding D-ribose 5-phosphate;pseudouridine-5'-phosphate-forming), EC 3.2.-.-, 4.2.1.70
   H2O + pseudouridine 5'-phosphate(2-) ⇌ uracil + D-ribose 5-phosphate  (intracellular)
   Genes: Acid_6660 or MetaCyc_GHSK_5035_MONOMER or MetaCyc_GHSK_6344_MONOMER

59. Uridine:phosphate alpha-D-ribosyltransferase, EC 2.4.2.2, 2.4.2.3
   uridine + phosphate ⇌ uracil + alpha-D-ribose 1-phosphate(2-)  (intracellular)

60. deoxythymidine triphosphate:DNA deoxynucleotidyltransferase (DNA-directed), EC 2.7.7.7
   diphosphate(3-) + DNA ⇌ dTTP(3-) + DNA  (intracellular)
   Genes: Acid_0002 or Acid_0012 or Acid_1347 or Acid_1690 or Acid_1721 or Acid_3165 or Acid_7331

61. dTTP:uridine 5'-phosphotransferase, EC 2.7.1.48
   2 H(+) + dTDP + UMP(2-) ⇌ uridine + dTTP(3-)  (intracellular)
   Genes: Acid_3182

62. ATP:dTDP phosphotransferase, EC 2.7.4.6
   H(+) + dTDP + ATP ⇌ dTTP(3-) + ADP  (intracellular)
   Genes: Acid_3376 or MetaCyc_GHSK_3406_MONOMER

63. dATP:uridine 5'-phosphotransferase, EC 2.7.1.48
   H(+) + dADP + UMP(2-) ⇌ dATP + uridine  (intracellular)
   Genes: Acid_3182

64. dGTP:uridine 5'-phosphotransferase, EC 2.7.1.48
   2 H(+) + dGDP + UMP(2-) ⇌ uridine + dGTP(3-)  (intracellular)
   Genes: Acid_3182

65. Uridine triphosphate pyrophosphohydrolase, EC 3.1.3.31, 3.1.4.1, 3.6.1.19, 3.6.1.23, 3.6.1.8, 3.6.1.9
   H(+) + diphosphate(3-) + UMP(2-) ⇌ UTP (3-) + H2O  (intracellular)
   Genes: Acid_7724

66. ATP:UDP phosphotransferase, EC 2.7.4.6
   H(+) + UDP + ATP ⇌ UTP (3-) + ADP  (intracellular)
   Genes: Acid_3376 or MetaCyc_GHSK_3406_MONOMER

67. (S)-dihydroorotate:fumarate oxidoreductase, EC 1.3.98.1
   orotate + succinate(2-) ⇌ (S)-dihydroorotate + fumarate(2-)  (intracellular)
   Genes: Acid_4402 or Acid_6995 or Acid_7660 or MetaCyc_GHSK_7046_MONOMER

68. (S)-dihydroorotate:quinone oxidoreductase, EC 1.3.5.2
   orotate + a quinol ⇌ a quinone + (S)-dihydroorotate  (intracellular)
   Genes: Acid_4402 or Acid_6995 or Acid_7660

69. 2',3'-Cyclic UMP 3'-nucleotidohydrolase, EC 3.1.4.16
   H2O + 2',3'-cyclic UMP ⇌ H(+) + 3'-UMP  (intracellular)
   Genes: Acid_1294

70. 2',3'-Cyclic CMP 3'-nucleotidohydrolase, EC 3.1.4.16
   H2O + 2',3'-cyclic CMP ⇌ H(+) + 3'-CMP  (intracellular)
   Genes: Acid_1294

71. ATP:pseudouridine 5'-phosphotransferase, EC 2.7.1.83
   H(+) + pseudouridine 5'-phosphate(2-) + ADP ⇌ ATP + pseudouridine  (intracellular)

72. ATP:CDP phosphotransferase, EC 2.7.4.3, 2.7.4.6
   H(+) + CDP + ATP ⇌ CTP(3-) + ADP  (intracellular)
   Genes: Acid_3376 or MetaCyc_GHSK_3406_MONOMER

73. CTP phosphohydrolase, EC 3.1.3.2, 3.1.3.8, 3.1.4.16, 3.1.4.37, 3.6.1.15, 3.6.1.28, 3.6.1.3, 3.6.1.5, 3.6.1.6, 3.6.1.9, 3.6.3.44, 3.6.4.1, 3.6.4.12, 3.6.4.13, 3.6.4.2, 3.6.4.8, 3.6.4.9
   H2O + CTP(3-) ⇌ H(+) + CDP + phosphate  (intracellular)

74. ATP:CMP phosphotransferase, EC 2.7.4.14, 2.7.4.25, 2.7.4.3
   CDP + ADP ⇌ ATP + CMP  (intracellular)
   Genes: Acid_0051 or MetaCyc_GHSK_52_MONOMER

Genes: Acid_1665, MetaCyc_GHSK_1686_MONOMER, Acid_0904, Acid_0051, MetaCyc_GHSK_909_MONOMER, MetaCyc_GHSK_52_MONOMER, Acid_2394, Acid_2395, MetaCyc_GHSK_1881_MONOMER, MetaCyc_GHSK_2420_MONOMER, MetaCyc_GHSK_2421_MONOMER, Acid_5512, MetaCyc_GHSK_5555_MONOMER, Acid_0057, Acid_0754, Acid_3623, Acid_4294, Acid_4612, Acid_5513, Acid_6154, MetaCyc_GHSK_58_MONOMER, MetaCyc_GHSK_759_MONOMER, MetaCyc_GHSK_3654_MONOMER, MetaCyc_GHSK_4330_MONOMER, MetaCyc_GHSK_5556_MONOMER, MetaCyc_GHSK_6199_MONOMER, Acid_4402, Acid_6995, Acid_7660, MetaCyc_GHSK_7046_MONOMER, Acid_4993, MetaCyc_GHSK_5034_MONOMER, Acid_7759, Acid_2352, Acid_5090, Acid_5456, Acid_5457, Acid_3376, MetaCyc_GHSK_3406_MONOMER, Acid_1187, Acid_6215, MetaCyc_GHSK_6260_MONOMER, Acid_5511, MetaCyc_GHSK_5554_MONOMER, Acid_3182, MetaCyc_GHSK_3211_MONOMER, MetaCyc_GHSK_7711_MONOMER, Acid_7659, MetaCyc_GHSK_7710_MONOMER, Acid_5234, MetaCyc_GHSK_5275_MONOMER, Acid_0437, Acid_0592, Acid_1030, Acid_4757, MetaCyc_GHSK_596_MONOMER, MetaCyc_GHSK_440_MONOMER, MetaCyc_GHSK_1041_MONOMER, Acid_0002, Acid_0012, Acid_1347, Acid_1690, Acid_1721, Acid_3165, Acid_7331, Acid_0414, Acid_7724, MetaCyc_GHSK_417_MONOMER, Acid_4038, Acid_7330, Acid_3198, MetaCyc_GHSK_3227_MONOMER, Acid_5233, Acid_5231, MetaCyc_GHSK_5272_MONOMER, MetaCyc_GHSK_4072_MONOMER, MetaCyc_GHSK_7381_MONOMER, Acid_4724, MetaCyc_GHSK_4762_MONOMER, Acid_1294, Acid_6660, MetaCyc_GHSK_5035_MONOMER, MetaCyc_GHSK_6344_MONOMER, MetaCyc_GHSK_2625_MONOMER, MetaCyc_GHSK_7714_MONOMER